Path2Models BMID000000140494: Sulfur metabolism
Organism: Marivirga tractuosa (strain ATCC 23168 / DSM 4126 / NBRC 15989 / NCIMB 1408 / VKM B-1430 / H-43)
12 reactions and 18 genes.
The model assigns no subsystems; reactions are grouped by the KEGG pathway of their KEGG reaction, so a group may be only a fragment of its pathway. Arrows are two-way because the pipeline did not curate directions.

1. O3-acetyl-L-serine:hydrogen-sulfide 2-amino-2-carboxyethyltransferase, EC 2.5.1.47, 2.5.1.49, 2.5.1.65, 4.2.99.8
   acetate + L-cysteine zwitterion <=> O-acetyl-L-serine zwitterion + hydrogen sulfide  (intracellular)
   Genes: Ftrac_0041 or MetaCyc_GI2X_41_MONOMER

2. acetyl-CoA:L-serine O-acetyltransferase, EC 2.3.1.30
   CoA + O-acetyl-L-serine zwitterion <=> acetyl-CoA(4-) + L-serine  (intracellular)
   Genes: Ftrac_0044 or MetaCyc_GI2X_44_MONOMER

3. O4-succinyl-L-homoserine:hydrogen sulfide S-(3-amino-3-carboxypropyl)transferase, EC 2.5.1.-, 2.5.1.48, 4.2.99.9
   O-succinyl-L-homoserinate(1-) + hydrogen sulfide <=> homocysteine zwitterion + succinate(2-)  (intracellular)
   Genes: Ftrac_2987

4. hydrogen-sulfide:NADP+ oxidoreductase, EC 1.8.1.2, 1.8.2.2
   3 H2O + 3 NADP(+) + hydrogen sulfide <=> 3 H(+) + 3 NADPH + HSO(3)(-)  (intracellular)
   Genes: Ftrac_2988 or MetaCyc_GI2X_3026_MONOMER

5. adenosine 3',5'-bisphosphate,sulfite:oxidized-thioredoxin oxidoreductase (3'-phosphoadenosine-5'-phosphosulfate -forming), EC 1.8.4.8
   H(+) + thioredoxin disulfide + adenosine 3',5'-bisphosphate + HSO(3)(-) <=> thioredoxin + 3'-phosphoadenosine-5'-phosphosulfate  (intracellular)
   Genes: Ftrac_1006 or Ftrac_2991 or MetaCyc_GI2X_3029_MONOMER or MetaCyc_GI2X_1023_MONOMER

6. ATP:adenylylsulfate 3'-phosphotransferase, EC 2.7.1.25
   H(+) + 3'-phosphoadenosine-5'-phosphosulfate + ADP <=> adenosine 5'-phosphosulfate + ATP  (intracellular)
   Genes: Ftrac_2434 or Ftrac_2433 or MetaCyc_GI2X_2468_MONOMER

7. ATP:sulfate adenylyltransferase, EC 2.7.7.4
   H(+) + ATP + sulfate <=> diphosphate(3-) + adenosine 5'-phosphosulfate  (intracellular)
   Genes: Ftrac_2435 or Ftrac_2437 or MetaCyc_GI2X_2469_MONOMER or MetaCyc_GI2X_2471_MONOMER

8. 3'-Phospho-5'-adenylyl sulfate 3'-phosphohydrolase, EC 3.1.3.7
   H2O + 3'-phosphoadenosine-5'-phosphosulfate <=> adenosine 5'-phosphosulfate + phosphate  (intracellular)
   Genes: Ftrac_2433 or Ftrac_2434

9. ADP:sulfate adenylyltransferase, EC 2.7.7.5
   H(+) + sulfate + ADP <=> adenosine 5'-phosphosulfate + phosphate  (intracellular)
   Genes: Ftrac_2435 or Ftrac_2437

10. Adenylylsulfate sulfohydrolase, EC 3.6.2.1
   H2O + adenosine 5'-phosphosulfate <=> 2 H(+) + AMP + sulfate  (intracellular)
   Genes: Ftrac_2435 or Ftrac_2437

11. Hydrogen-sulfide:ferredoxin oxidoreductase, EC 1.8.7.1
   8 H(+) + 3 reduced ferredoxin + HSO(3)(-) <=> 3 oxidized ferredoxin + 3 H2O + hydrogen sulfide  (intracellular)
   Genes: Ftrac_2988

12. hydrogen-sulfide:acceptor oxidoreductase, EC 1.8.99.1
   3 H2O + hydrogen sulfide + an oxidized electron acceptor <=> 6 H(+) + AH2 + HSO(3)(-)  (intracellular)
   Genes: Ftrac_2988